Fatty acid biosynthesis in an organism or community that the file does not name
Subsystem of bin35.mdl (vicru93/Community-scale-metabolic-modelling-in-AD), a genome-scale metabolic model of an organism or community that the file does not name. It holds 12 reactions and 10 genes.
The model file names no subsystems; reactions are grouped by the subsystem or pathway that their identifiers have in BiGG, VMH, KEGG or MetaCyc, so a group may be only a fragment of its pathway.

- NADP + R-3-hydroxypalmitoyl-acyl-carrierprotein- <=> NADPH + 3-oxohexadecanoyl-acp in the cytosol. (3R)-3-Hydroxypalmitoyl-[acyl-carrier-protein]:NADP+ oxidoreductase (EC 2.3.1.85, 1.1.1.100, 2.3.1.86), encoded by bin35.fa_assembly.RAST.CDS.2230_mRNA and bin35.fa_assembly.RAST.CDS.2230. KEGG R04543; MetaNetX MNXR94946.
- NADP + D-3-Hydroxydodecanoyl-[acp] <=> NADPH + 3-oxododecanoyl-acp in the cytosol. (3R)-3-Hydroxydodecanoyl-[acyl-carrier-protein]:NADP+ oxidoreductase (EC 2.3.1.85, 1.1.1.100, 2.3.1.86), encoded by bin35.fa_assembly.RAST.CDS.2230_mRNA and bin35.fa_assembly.RAST.CDS.2230. KEGG R04964; MetaNetX MNXR122850, MNXR94942.
- NADP + (R)-3-Hydroxydecanoyl-[acyl-carrier protein] <=> NADPH + H+ + 3-oxodecanoyl-acp in the cytosol. (3R)-3-Hydroxydecanoyl-[acyl-carrier-protein]:NADP+ oxidoreductase (EC 2.3.1.85, 1.1.1.100, 2.3.1.86), encoded by bin35.fa_assembly.RAST.CDS.2230_mRNA and bin35.fa_assembly.RAST.CDS.2230. KEGG R04534; MetaNetX MNXR94941.
- NADP + D-3-Hydroxyhexanoyl-[acp] <=> NADPH + 3-Oxohexanoyl-[acp] in the cytosol. (3R)-3-Hydroxyhexanoyl-[acyl-carrier-protein]:NADP+ oxidoreductase (EC 2.3.1.85, 1.1.1.100, 2.3.1.86), encoded by bin35.fa_assembly.RAST.CDS.2230_mRNA and bin35.fa_assembly.RAST.CDS.2230. KEGG R04953; MetaNetX MNXR94952, MNXR122847.
- NADP + (R)-3-Hydroxybutanoyl-[acyl-carrier protein] <=> NADPH + Acetoacetyl-ACP in the cytosol. (3R)-3-Hydroxybutanoyl-[acyl-carrier protein]:NADP+ oxidoreductase (EC 2.3.1.85, 1.1.1.100, 2.3.1.86), encoded by bin35.fa_assembly.RAST.CDS.2230_mRNA and bin35.fa_assembly.RAST.CDS.2230. KEGG R04533; MetaNetX MNXR94951.
- ATP + CoA + Palmitate => PPi + AMP + H+ + Palmitoyl-CoA in the cytosol. Palmitate:CoA ligase (AMP-forming) (EC 6.2.1.3), encoded by bin35.fa_assembly.RAST.CDS.1378 and bin35.fa_assembly.RAST.CDS.2742 and bin35.fa_assembly.RAST.CDS.2742_mRNA and bin35.fa_assembly.RAST.CDS.1378_mRNA. Rhea 30754; KEGG R01280; MetaNetX MNXR99153.
- NADP + HMA <=> NADPH + 3-oxotetradecanoyl-acp in the cytosol. (3R)-3-Hydroxytetradecanoyl-[acyl-carrier-protein]:NADP+ oxidoreductase (EC 2.3.1.85, 1.1.1.100, 2.3.1.86), encoded by bin35.fa_assembly.RAST.CDS.2230_mRNA and bin35.fa_assembly.RAST.CDS.2230. KEGG R04566; MetaNetX MNXR94944.
- NADP + (R)-3-Hydroxyoctanoyl-[acyl-carrier protein] <=> NADPH + H+ + 3-oxooctanoyl-acp in the cytosol. (3R)-3-Hydroxyoctanoyl-[acyl-carrier-protein]:NADP+ oxidoreductase (EC 2.3.1.85, 1.1.1.100, 2.3.1.86), encoded by bin35.fa_assembly.RAST.CDS.2230_mRNA and bin35.fa_assembly.RAST.CDS.2230. KEGG R04536; MetaNetX MNXR94953.
- ATP + Acetyl-CoA + H2CO3 => ADP + Phosphate + H+ + Malonyl-CoA in the cytosol. Acetyl-CoA:carbon-dioxide ligase (ADP-forming) (EC 6.4.1.2), no gene assigned. Rhea 11311, 11309; KEGG R00742; MetaNetX MNXR95219.
- H+ + Malonyl-CoA + ACP <=> CoA + Malonyl-acyl-carrierprotein- in the cytosol. Malonyl-CoA:[acyl-carrier-protein] S-malonyltransferase (EC 2.3.1.85, 2.3.1.39, 2.3.1.86), encoded by bin35.fa_assembly.RAST.CDS.1714 and bin35.fa_assembly.RAST.CDS.2096 and bin35.fa_assembly.RAST.CDS.1714_mRNA and bin35.fa_assembly.RAST.CDS.2096_mRNA. Rhea 41795; KEGG R01626; MetaNetX MNXR101421.
- Dodecanoyl-ACP + Malonyl-acyl-carrierprotein- => CO2 + 3-oxotetradecanoyl-acp + ACP in the cytosol. dodecanoyl-[acyl-carrier-protein]:malonyl-[acyl-carrier-protein] C-acyltransferase (decarboxylating) (EC 2.3.1.179, 2.3.1.86, 2.3.1.41, 2.3.1.180, 2.3.1.85), no gene assigned. KEGG R04726; MetaNetX MNXR109082.
- Acetyl-CoA + ACP <=> CoA + Acetyl-ACP in the cytosol. acetyl-CoA:[acyl-carrier-protein] S-acetyltransferase (EC 2.3.1.179, 2.3.1.86, 2.3.1.38, 2.3.1.180, 2.3.1.85), encoded by bin35.fa_assembly.RAST.CDS.1714 and bin35.fa_assembly.RAST.CDS.2096 and bin35.fa_assembly.RAST.CDS.1714_mRNA and bin35.fa_assembly.RAST.CDS.2096_mRNA. KEGG R01624; MetaNetX MNXR95376.

Genes: bin35.fa_assembly.RAST.CDS.2230_mRNA, bin35.fa_assembly.RAST.CDS.2230, bin35.fa_assembly.RAST.CDS.1714, bin35.fa_assembly.RAST.CDS.2096, bin35.fa_assembly.RAST.CDS.1714_mRNA, bin35.fa_assembly.RAST.CDS.2096_mRNA, bin35.fa_assembly.RAST.CDS.1378, bin35.fa_assembly.RAST.CDS.2742, bin35.fa_assembly.RAST.CDS.2742_mRNA, bin35.fa_assembly.RAST.CDS.1378_mRNA